One subsystem of AGORA2 Staphylococcus aureus B40723, a genome-scale metabolic model of Staphylococcus aureus B40723, version 2.01: 6 reactions and 5 genes.

- Dimethylallyl diphosphate + Isopentenyl diphosphate => Geranyl diphosphate + Diphosphate in the cytosol. Dimethylallyltranstransferase (EC 2.5.1.1), encoded by unknown gene and U1G_RS15705 and unknown genes.
- Geranyl diphosphate + Isopentenyl diphosphate => Farnesyl diphosphate + Diphosphate in the cytosol. Geranyltranstransferase (EC 2.5.1.10), encoded by unknown gene and U1G_RS15705 and unknown genes.
- 2 Farnesyl diphosphate => Dehydrosqualene + 2 Diphosphate in the cytosol. farnesyl-diphosphate:farnesyl-diphosphate farnesyltransferase (4,4-diapophytoene forming), encoded by U1G_RS09440.
- Farnesyl diphosphate + Isopentenyl diphosphate => 2-trans,6-trans,10-trans-geranylgeranyl diphosphate(3-) + Diphosphate in the cytosol. Farnesyltranstransferase (EC 2.5.1.29), encoded by U1G_RS15450 or U1G_RS15460.
- Farnesyl diphosphate + Isopentenyl diphosphate => Diphosphate + trans,trans,cis-Geranylgeranyl diphosphate in the cytosol. Farnesyltranstransferase (Trans, Trans, Cis-Geranylgeranyl Diphosphate-Generating) (EC 2.5.1.-), encoded by U1G_RS14430.
- Coenzyme A + (R)-mevalonate + 2 Nicotinamide adenine dinucleotide phosphate <=> 2 proton + Hydroxymethylglutaryl-CoA + 2 Nicotinamide adenine dinucleotide phosphate - reduced in the cytosol. (R)-Mevalonate:NADP+ Oxidoreductase (Coa Acylating) (EC 1.1.1.34), no gene assigned.

Subsystem: Cholesterol metabolism